Cardiolipin Biosynthesis CL(i-12:0/i-13:0/a-13:0/a-17:0)[rac] (SMP0382166)

Organism: Homo sapiens
Category: Metabolite Pathway / Metabolic

Description
Cardiolipin (CL) is an important component of the inner mitochondrial membrane where it constitutes about 20% of the total lipid composition. It is essential for the optimal function of numerous enzymes that are involved in mitochondrial energy metabolism (Wikipedia). Cardiolipin biosynthesis occurs mainly in the mitochondria, but there also exists an alternative synthesis route for CDP-diacylglycerol that takes place in the endoplasmic reticulum. This second route may supplement this pathway. All membrane-localized enzymes are coloured dark green in the image. First, dihydroxyacetone phosphate (or glycerone phosphate) from glycolysis is used by the cytosolic enzyme glycerol-3-phosphate dehydrogenase [NAD(+)] to synthesize sn-glycerol 3-phosphate. Second, the mitochondrial outer membrane enzyme glycerol-3-phosphate acyltransferase esterifies an acyl-group to the sn-1 position of sn-glycerol 3-phosphate to form 1-acyl-sn-glycerol 3-phosphate (lysophosphatidic acid or LPA). Third, the enzyme 1-acyl-sn-glycerol-3-phosphate acyltransferase converts LPA into phosphatidic acid (PA or 1,2-diacyl-sn-glycerol 3-phosphate) by esterifying an acyl-group to the sn-2 position of the glycerol backbone. PA is then transferred to the inner mitochondrial membrane to continue cardiolipin synthesis. Fourth, magnesium-dependent phosphatidate cytidylyltransferase catalyzes the conversion of PA into CDP-diacylglycerol. Fifth, CDP-diacylglycerol--glycerol-3-phosphate 3-phosphatidyltransferase synthesizes phosphatidylglycerophosphate (PGP). Sixth, phosphatidylglycerophosphatase and protein-tyrosine phosphatase dephosphorylates PGP to form phosphatidylglycerol (PG). Last, cardiolipin synthase catalyzes the synthesis of cardiolipin by transferring a phosphatidyl group from a second CDP-diacylglycerol to PG. It requires a divalent metal cation cofactor.

Reactions among these elements
1. Dihydroxyacetone phosphate + NADH => Glycerol 3-phosphate + NAD; enzyme: Glycerol-3-phosphate dehydrogenase [NAD(+)], cytoplasmic (GPD1)
2. Isododecanoyl-CoA + Glycerol 3-phosphate => Coenzyme A + LysoPA(i-12:0/0:0); enzyme: Glycerol-3-phosphate acyltransferase (GPAM)
3. LysoPA(i-12:0/0:0) + Isotridecanoyl-CoA => PA(i-12:0/i-13:0) + Coenzyme A; enzyme: 1-Acyl-sn-glycerol-3-phosphate acyltransferase epsilon (AGPAT5)
4. Cytidine triphosphate + PA(i-12:0/i-13:0) => Pyrophosphate + CDP-DG(i-12:0/i-13:0); enzyme: Phosphatidate cytidylyltransferase 2 (CDS2)
5. CDP-DG(i-12:0/i-13:0) + Glycerol 3-phosphate => PGP(i-12:0/i-13:0) + Cytidine monophosphate; enzyme: CDP-diacylglycerol--glycerol-3-phosphate 3-phosphatidyltransferase, mitochondrial (PGS1)

Proteins
Glycerol-3-phosphate dehydrogenase [NAD(+)], cytoplasmic (GPD1, P21695); 1-Acyl-sn-glycerol-3-phosphate acyltransferase epsilon (AGPAT5, Q9NUQ2); Phosphatidate cytidylyltransferase 2 (CDS2, O95674); CDP-diacylglycerol--glycerol-3-phosphate 3-phosphatidyltransferase, mitochondrial (PGS1, Q32NB8); Phosphatidylglycerophosphatase and protein-tyrosine phosphatase 1 (PTPMT1, Q8WUK0); Cardiolipin synthase (CRLS1, Q9UJA2); Glycerol-3-phosphate acyltransferase

Genes in the diagram
GPAM

Metabolites
CDP-DG(a-13:0/a-17:0); CDP-DG(i-12:0/i-13:0); Coenzyme A; Cytidine monophosphate; Cytidine triphosphate; Dihydroxyacetone phosphate; Glycerol 3-phosphate; Hydrogen Ion; Isododecanoyl-CoA; Isotridecanoyl-CoA; LysoPA(i-12:0/0:0); NAD; NADH; PA(i-12:0/i-13:0); PG(16:0/16:0); PGP(i-12:0/i-13:0); Phosphate; Pyrophosphate; Water

References
PMID 16678169, PMID 21173190, PMID 22409430, PMID 18238778, PMID 16460752, PMID 24549054, PMID 7772607, PMID 14702039, PMID 17974005